Pathway: Carbon metabolism - Bacillus sp. 1NLA3E
KEGG pathway baci01200
Organism: Bacillus sp. 1NLA3E (Prokaryotes > Bacteria > Bacilli > Bacillus)
Projected from a reference pathway through KEGG orthologs, so not all of it need apply to this organism.
Class: Pathway map

Carbon metabolism is the most basic aspect of life. This map presents an overall view of central carbon metabolism, where the number of carbons is shown for each compound denoted by a circle, excluding a cofactor (CoA, CoM, THF, or THMPT) that is replaced by an asterisk. The map contains carbon utilization pathways of glycolysis (map00010), pentose phosphate pathway (map00030), and citrate cycle (map00020), and six known carbon fixation pathways (map00710 and map00720) as well as some pathways of methane metabolism (map00680). The six carbon fixation pathways are: (1) reductive pentose phosphate cycle (Calvin cycle) in plants and cyanobacteria that perform oxygenic photosynthesis, (2) reductive citrate cycle in photosynthetic green sulfur bacteria and some chemolithoautotrophs, (3) 3-hydroxypropionate bi-cycle in photosynthetic green nonsulfur bacteria, two variants of 4-hydroxybutyrate pathways in Crenarchaeota called (4) hydroxypropionate-hydroxybutyrate cycle and (5) dicarboxylate-hydroxybutyrate cycle, and (6) reductive acetyl-CoA pathway in methanogenic bacteria.

## Pentose phosphate pathway (Pentose phosphate cycle) (module M00004, complete in this genome)
1. beta-D-Glucose 6-phosphate => D-Glucono-1,5-lactone 6-phosphate. beta-D-Glucose 6-phosphate + NADP+ <=> D-Glucono-1,5-lactone 6-phosphate + NADPH + H+ (R02736, EC 1.1.1.363, 1.1.1.49). Catalysed by glucose-6-phosphate 1-dehydrogenase: B1NLA3E_15300. Alternatively: beta-D-Glucose 6-phosphate + NAD+ <=> D-Glucono-1,5-lactone 6-phosphate + NADH + H+ (R10907, EC 1.1.1.363). Catalysed by glucose-6-phosphate 1-dehydrogenase: B1NLA3E_15300.
2. D-Glucono-1,5-lactone 6-phosphate => 6-Phospho-D-gluconate. D-Glucono-1,5-lactone 6-phosphate + H2O <=> 6-Phospho-D-gluconate (R02035, EC 3.1.1.31). Catalysed by 6-phosphogluconolactonase: B1NLA3E_19005.
3. 6-Phospho-D-gluconate => D-Ribulose 5-phosphate. 6-Phospho-D-gluconate + NADP+ <=> D-Ribulose 5-phosphate + CO2 + NADPH + H+ (R01528, EC 1.1.1.44). Catalysed by 6-phosphogluconate dehydrogenase: B1NLA3E_03040, B1NLA3E_15305. Alternatively: 6-Phospho-D-gluconate + NAD+ <=> D-Ribulose 5-phosphate + CO2 + NADH + H+ (R10221, EC 1.1.1.343). Catalysed by 6-phosphogluconate dehydrogenase: B1NLA3E_03040, B1NLA3E_15305.
4. D-Ribulose 5-phosphate <=> D-Xylulose 5-phosphate (R01529, EC 5.1.3.1). Catalysed by ribulose-phosphate 3-epimerase: B1NLA3E_06355, B1NLA3E_18425.
5. From the product of step 3: D-Ribulose 5-phosphate <=> D-Ribose 5-phosphate. D-Ribose 5-phosphate <=> D-Ribulose 5-phosphate (R01056, EC 5.3.1.6). Catalysed by ribose 5-phosphate isomerase B: B1NLA3E_21510.
6. D-Ribose 5-phosphate + D-Xylulose 5-phosphate <=> Sedoheptulose 7-phosphate + D-Glyceraldehyde 3-phosphate. Sedoheptulose 7-phosphate + D-Glyceraldehyde 3-phosphate <=> D-Ribose 5-phosphate + D-Xylulose 5-phosphate (R01641, EC 2.2.1.1). Catalysed by transketolase: B1NLA3E_01380, B1NLA3E_01385, B1NLA3E_01410, B1NLA3E_06955, B1NLA3E_07265, B1NLA3E_07270, B1NLA3E_18410, B1NLA3E_21020, B1NLA3E_21025.
7. Sedoheptulose 7-phosphate + D-Glyceraldehyde 3-phosphate <=> D-Erythrose 4-phosphate + D-Fructose 6-phosphate (R08575, EC 2.2.1.2). Catalysed by transaldolase: B1NLA3E_21605.
8. D-Erythrose 4-phosphate + D-Xylulose 5-phosphate <=> D-Fructose 6-phosphate + D-Glyceraldehyde 3-phosphate. D-Fructose 6-phosphate + D-Glyceraldehyde 3-phosphate <=> D-Erythrose 4-phosphate + D-Xylulose 5-phosphate (R01067, EC 2.2.1.1). Catalysed by transketolase: B1NLA3E_01380, B1NLA3E_01385, B1NLA3E_01410, B1NLA3E_06955, B1NLA3E_07265, B1NLA3E_07270, B1NLA3E_18410, B1NLA3E_21020, B1NLA3E_21025.
9. D-Fructose 6-phosphate <=> alpha-D-Glucose 6-phosphate. alpha-D-Glucose 6-phosphate <=> D-Fructose 6-phosphate (R13199, EC 5.3.1.9). Catalysed by glucose-6-phosphate isomerase: pgi (B1NLA3E_18500).
10. alpha-D-Glucose 6-phosphate <=> beta-D-Glucose 6-phosphate (R02739, EC 5.3.1.9). Catalysed by glucose-6-phosphate isomerase: pgi.

## Glycolysis (Embden-Meyerhof pathway), glucose => pyruvate (module M00001, complete in this genome)
1. alpha-D-Glucose => alpha-D-Glucose 6-phosphate. ATP + alpha-D-Glucose <=> ADP + alpha-D-Glucose 6-phosphate (R01786, EC 2.7.1.2). Catalysed by glucokinase: B1NLA3E_15835.
2. alpha-D-Glucose 6-phosphate <=> D-Fructose 6-phosphate. Reaction R13199 (pgi), as in step 9 of module M00004.
3. D-Fructose 6-phosphate => D-Fructose 1,6-bisphosphate. ATP + D-Fructose 6-phosphate <=> ADP + D-Fructose 1,6-bisphosphate (R00756, EC 2.7.1.11). Catalysed by 6-phosphofructokinase 1: B1NLA3E_01405, B1NLA3E_07295, B1NLA3E_17180, B1NLA3E_18415, B1NLA3E_21425.
4. D-Fructose 1,6-bisphosphate <=> Glycerone phosphate + D-Glyceraldehyde 3-phosphate (R01068, EC 4.1.2.13). Catalysed by fructose-bisphosphate aldolase, class II: B1NLA3E_21405, B1NLA3E_21610.
5. Glycerone phosphate <=> D-Glyceraldehyde 3-phosphate. D-Glyceraldehyde 3-phosphate <=> Glycerone phosphate (R01015, EC 5.3.1.1). Catalysed by triosephosphate isomerase (TIM): tpiA (B1NLA3E_19265).
6. D-Glyceraldehyde 3-phosphate <=> 3-Phospho-D-glyceroyl phosphate. D-Glyceraldehyde 3-phosphate + Orthophosphate + NAD+ <=> 3-Phospho-D-glyceroyl phosphate + NADH + H+ (R01061, EC 1.2.1.12, 1.2.1.59). Catalysed by glyceraldehyde 3-phosphate dehydrogenase (phosphorylating): B1NLA3E_19275; glyceraldehyde-3-phosphate dehydrogenase (NAD(P)+) (phosphorylating): B1NLA3E_17110. Alternatively: D-Glyceraldehyde 3-phosphate + Orthophosphate + NADP+ <=> 3-Phospho-D-glyceroyl phosphate + NADPH + H+ (R01063, EC 1.2.1.59). Catalysed by glyceraldehyde-3-phosphate dehydrogenase (NAD(P)+) (phosphorylating): B1NLA3E_17110.
7. 3-Phospho-D-glyceroyl phosphate <=> 3-Phospho-D-glycerate. ATP + 3-Phospho-D-glycerate <=> ADP + 3-Phospho-D-glyceroyl phosphate (R01512, EC 2.7.2.3). Catalysed by phosphoglycerate kinase: pgk (B1NLA3E_19270).
8. 3-Phospho-D-glycerate <=> 2-Phospho-D-glycerate. 2-Phospho-D-glycerate <=> 3-Phospho-D-glycerate (R01518, EC 5.4.2.12). Catalysed by 2,3-bisphosphoglycerate-independent phosphoglycerate mutase: B1NLA3E_19260.
9. 2-Phospho-D-glycerate <=> Phosphoenolpyruvate. 2-Phospho-D-glycerate <=> Phosphoenolpyruvate + H2O (R00658, EC 4.2.1.11). Catalysed by enolase 1/2/3: eno (B1NLA3E_19255).
10. Phosphoenolpyruvate => Pyruvate. ATP + Pyruvate <=> ADP + Phosphoenolpyruvate (R00200, EC 2.7.1.40). Catalysed by pyruvate kinase: B1NLA3E_03470, B1NLA3E_17175.

## Citrate cycle (TCA cycle, Krebs cycle) (module M00009, complete in this genome)
1. Acetyl-CoA + Oxaloacetate <=> Citrate. Citrate + CoA <=> Acetyl-CoA + H2O + Oxaloacetate (R00351, EC 2.3.3.5). Catalysed by 2-methylcitrate synthase: B1NLA3E_17155.
2. Citrate => Isocitrate. Citrate <=> cis-Aconitate + H2O (R01325, EC 4.2.1.3). Catalysed by aconitate hydratase A / 2-methylisocitrate dehydratase: B1NLA3E_10615. Then: Isocitrate <=> cis-Aconitate + H2O (R01900, EC 4.2.1.3). Catalysed by aconitate hydratase A / 2-methylisocitrate dehydratase: B1NLA3E_10615. Alternatively: Citrate <=> Isocitrate (R01324, EC 4.2.1.3). Catalysed by aconitate hydratase A / 2-methylisocitrate dehydratase: B1NLA3E_10615.
3. Isocitrate => 2-Oxoglutarate. Isocitrate + NADP+ <=> Oxalosuccinate + NADPH + H+ (R01899, EC 1.1.1.42). Catalysed by isocitrate dehydrogenase: B1NLA3E_17150. Then: Oxalosuccinate <=> 2-Oxoglutarate + CO2 (R00268, EC 1.1.1.42). Catalysed by isocitrate dehydrogenase: B1NLA3E_17150. Alternatively: Isocitrate + NADP+ <=> 2-Oxoglutarate + CO2 + NADPH + H+ (R00267, EC 1.1.1.42). Catalysed by isocitrate dehydrogenase: B1NLA3E_17150.
4. 2-Oxoglutarate + Enzyme N6-(lipoyl)lysine => [Dihydrolipoyllysine-residue succinyltransferase] S-succinyldihydrolipoyllysine. Reaction R00621 then R03316 or R01700. No gene is listed for this step.
5. [Dihydrolipoyllysine-residue succinyltransferase] S-succinyldihydrolipoyllysine => Succinyl-CoA + Enzyme N6-(dihydrolipoyl)lysine. Reaction R02570. No gene is listed for this step.
6. Enzyme N6-(dihydrolipoyl)lysine => Enzyme N6-(lipoyl)lysine. Enzyme N6-(dihydrolipoyl)lysine + NAD+ <=> Enzyme N6-(lipoyl)lysine + NADH + H+ (R07618, EC 1.8.1.4). Catalysed by dihydrolipoyl dehydrogenase: B1NLA3E_05740, acoL (B1NLA3E_12370), B1NLA3E_15380.
- Alternative to steps 4-5: 2-Oxoglutarate <=> Succinyl-CoA. 2 Reduced ferredoxin + Succinyl-CoA + CO2 + 2 H+ <=> 2 Oxidized ferredoxin + 2-Oxoglutarate + CoA (R01197, EC 1.2.7.11, 1.2.7.3). Catalysed by 2-oxoglutarate/2-oxoacid ferredoxin oxidoreductase subunit alpha: B1NLA3E_06820; 2-oxoglutarate/2-oxoacid ferredoxin oxidoreductase subunit beta: B1NLA3E_06825.
7. Succinyl-CoA <=> Succinate. ATP + Succinate + CoA <=> ADP + Orthophosphate + Succinyl-CoA (R00405, EC 6.2.1.5). Catalysed by succinyl-CoA synthetase alpha subunit: B1NLA3E_06525; succinyl-CoA synthetase beta subunit: sucC (B1NLA3E_06520). Alternatively: Succinyl-CoA + Acetate <=> Acetyl-CoA + Succinate (R10343, EC 2.8.3.18). Catalysed by succinyl-CoA:acetate CoA-transferase: B1NLA3E_01785.
8. Succinate <=> Fumarate. Quinone + Succinate <=> Hydroquinone + Fumarate (R02164, EC 1.3.5.1). Catalysed by succinate dehydrogenase flavoprotein subunit: sdhA (B1NLA3E_16940), sdhA (B1NLA3E_20380); succinate dehydrogenase iron-sulfur subunit: sdhB (B1NLA3E_16935), B1NLA3E_20280, sdhB (B1NLA3E_20375); succinate dehydrogenase cytochrome b subunit: B1NLA3E_16945, B1NLA3E_20385.
9. Fumarate <=> (S)-Malate. (S)-Malate <=> Fumarate + H2O (R01082, EC 4.2.1.2). Catalysed by fumarate hydratase, class I: B1NLA3E_02360; fumarate hydratase subunit alpha: B1NLA3E_20295; fumarate hydratase subunit beta: B1NLA3E_20290.
10. (S)-Malate => Oxaloacetate. (S)-Malate + NAD+ <=> Oxaloacetate + NADH + H+ (R00342, EC 1.1.1.37). Catalysed by malate dehydrogenase: B1NLA3E_17145. Alternatively: (S)-Malate + Quinone <=> Oxaloacetate + Hydroquinone (R00361, EC 1.1.5.4). Catalysed by malate dehydrogenase (quinone): B1NLA3E_22015.

## Glyoxylate cycle (module M00012, complete in this genome)
1. Acetyl-CoA + Oxaloacetate <=> Citrate. Reaction R00351 (B1NLA3E_17155), as in step 1 of module M00009.
2. Citrate => cis-Aconitate. Reaction R01325 (B1NLA3E_10615), as in step 2 of module M00009.
3. cis-Aconitate => Isocitrate. Reaction R01900 (B1NLA3E_10615), as in step 2 of module M00009.
4. Isocitrate => Glyoxylate. Isocitrate <=> Succinate + Glyoxylate (R00479, EC 4.1.3.1). Catalysed by isocitrate/methylisocitrate lyase: B1NLA3E_01645.
5. Acetyl-CoA + Glyoxylate <=> (S)-Malate. (S)-Malate + CoA <=> Acetyl-CoA + H2O + Glyoxylate (R00472, EC 2.3.3.9). Catalysed by malate synthase: B1NLA3E_12485.
6. (S)-Malate <=> Oxaloacetate. Reaction R00342 (B1NLA3E_17145), as in step 10 of module M00009.

## Glycine cleavage system (module M00621, complete in this genome)
1. Glycine + Lipoylprotein <=> [Protein]-S8-aminomethyldihydrolipoyllysine + CO2 (R03425, EC 1.4.4.2). Catalysed by glycine cleavage system P protein (glycine dehydrogenase) subunit 1: B1NLA3E_15640; glycine cleavage system P protein (glycine dehydrogenase) subunit 2: B1NLA3E_15635.
2. [Protein]-S8-aminomethyldihydrolipoyllysine + Tetrahydrofolate <=> Dihydrolipoylprotein + 5,10-Methylenetetrahydrofolate + Ammonia (R04125, EC 2.1.2.10). Catalysed by glycine cleavage system T protein (aminomethyltransferase): gcvT (B1NLA3E_15645).
3. Dihydrolipoylprotein => Lipoylprotein. Dihydrolipoylprotein + NAD+ <=> Lipoylprotein + NADH + H+ (R03815, EC 1.8.1.4). Catalysed by dihydrolipoyl dehydrogenase: B1NLA3E_05740, acoL, B1NLA3E_15380.
4. From the substrate of step 2: Glycine + Tetrahydrofolate => Ammonia + 5,10-Methylenetetrahydrofolate. Glycine + Tetrahydrofolate + NAD+ <=> 5,10-Methylenetetrahydrofolate + Ammonia + CO2 + NADH + H+ (R01221, EC 1.4.1.27). Catalysed by glycine cleavage system P protein (glycine dehydrogenase) subunit 1: B1NLA3E_15640; glycine cleavage system P protein (glycine dehydrogenase) subunit 2: B1NLA3E_15635; dihydrolipoyl dehydrogenase: B1NLA3E_05740, acoL, B1NLA3E_15380; glycine cleavage system T protein (aminomethyltransferase): gcvT; glycine cleavage system H protein: B1NLA3E_18800.

## Serine biosynthesis, glycerate-3P => serine (module M00020, complete in this genome)
1. 3-Phospho-D-glycerate => 3-Phosphonooxypyruvate. 3-Phospho-D-glycerate + NAD+ <=> 3-Phosphonooxypyruvate + NADH + H+ (R01513, EC 1.1.1.95). Catalysed by D-3-phosphoglycerate dehydrogenase / 2-oxoglutarate reductase: B1NLA3E_08910, B1NLA3E_08935, B1NLA3E_14985.
2. 3-Phosphonooxypyruvate => O-Phospho-L-serine. O-Phospho-L-serine + 2-Oxoglutarate <=> 3-Phosphonooxypyruvate + L-Glutamate (R04173, EC 2.6.1.52). Catalysed by phosphoserine aminotransferase: B1NLA3E_03875.
3. O-Phospho-L-serine => L-Serine. O-Phospho-L-serine + H2O <=> L-Serine + Orthophosphate (R00582, EC 3.1.3.3). Catalysed by phosphoserine phosphatase: B1NLA3E_11060.

## Cysteine biosynthesis, serine => cysteine (module M00021, complete in this genome)
1. L-Serine => O-Acetyl-L-serine. L-Serine + Acetyl-CoA <=> O-Acetyl-L-serine + CoA (R00586, EC 2.3.1.30). Catalysed by serine O-acetyltransferase: B1NLA3E_00425.
2. O-Acetyl-L-serine + Hydrogen sulfide => L-Cysteine. O-Acetyl-L-serine + Hydrogen sulfide <=> L-Cysteine + Acetate (R00897, EC 2.5.1.47). Catalysed by cysteine synthase: B1NLA3E_17530.

## Phosphate acetyltransferase-acetate kinase pathway, acetyl-CoA => acetate (module M00579, complete in this genome)
1. Acetyl-CoA <=> Acetyl phosphate. Acetyl-CoA + Orthophosphate <=> CoA + Acetyl phosphate (R00230, EC 2.3.1.8). Catalysed by phosphate acetyltransferase: eutD (B1NLA3E_21760).
2. Acetyl phosphate <=> Acetate. ATP + Acetate <=> ADP + Acetyl phosphate (R00315, EC 2.7.2.1). Catalysed by acetate kinase: B1NLA3E_17280.

## Reductive pentose phosphate cycle (Calvin cycle) (module M00165, partly present)
1. CO2 + D-Ribulose 1,5-bisphosphate => 3-Phospho-D-glycerate. Reaction R00024. No gene is listed for this step.
2. 3-Phospho-D-glycerate <=> 3-Phospho-D-glyceroyl phosphate. Reaction R01512 (pgk), as in step 7 of module M00001.
3. 3-Phospho-D-glyceroyl phosphate <=> D-Glyceraldehyde 3-phosphate. Reaction R01061 (B1NLA3E_19275, B1NLA3E_17110), as in step 6 of module M00001. Alternatively: Reaction R01063 (B1NLA3E_17110), as in step 6 of module M00001.
4. D-Glyceraldehyde 3-phosphate <=> Glycerone phosphate. Reaction R01015 (tpiA), as in step 5 of module M00001.
5. D-Glyceraldehyde 3-phosphate + Glycerone phosphate <=> D-Fructose 1,6-bisphosphate. Reaction R01068 (B1NLA3E_21405, B1NLA3E_21610), as in step 4 of module M00001.
6. D-Fructose 1,6-bisphosphate => D-Fructose 6-phosphate. D-Fructose 1,6-bisphosphate + H2O <=> D-Fructose 6-phosphate + Orthophosphate (R00762, EC 3.1.3.11). Catalysed by fructose-1,6-bisphosphatase II: glpX (B1NLA3E_21595).
7. D-Fructose 6-phosphate + D-Glyceraldehyde 3-phosphate <=> D-Erythrose 4-phosphate + D-Xylulose 5-phosphate. Reaction R01067 (B1NLA3E_01380, B1NLA3E_01385, B1NLA3E_01410, B1NLA3E_06955, B1NLA3E_07265, B1NLA3E_07270, B1NLA3E_18410, B1NLA3E_21020, B1NLA3E_21025), as in step 8 of module M00004.
8. D-Erythrose 4-phosphate + Glycerone phosphate => Sedoheptulose 1,7-bisphosphate. Sedoheptulose 1,7-bisphosphate <=> Glycerone phosphate + D-Erythrose 4-phosphate (R01829, EC 4.1.2.13). Catalysed by fructose-bisphosphate aldolase, class II: B1NLA3E_21405, B1NLA3E_21610.
9. From the product of step 7: D-Erythrose 4-phosphate + D-Fructose 6-phosphate <=> Sedoheptulose 7-phosphate + D-Glyceraldehyde 3-phosphate. Reaction R08575 (B1NLA3E_21605), as in step 7 of module M00004.
10. From the product of step 8: Sedoheptulose 1,7-bisphosphate => Sedoheptulose 7-phosphate. Reaction R01845. No gene is listed for this step.
11. Sedoheptulose 7-phosphate + D-Glyceraldehyde 3-phosphate <=> D-Ribose 5-phosphate + D-Xylulose 5-phosphate. Reaction R01641 (B1NLA3E_01380, B1NLA3E_01385, B1NLA3E_01410, B1NLA3E_06955, B1NLA3E_07265, B1NLA3E_07270, B1NLA3E_18410, B1NLA3E_21020, B1NLA3E_21025), as in step 6 of module M00004.
12. D-Ribose 5-phosphate <=> D-Ribulose 5-phosphate. Reaction R01056 (B1NLA3E_21510), as in step 5 of module M00004.
13. From the product of step 11: D-Xylulose 5-phosphate <=> D-Ribulose 5-phosphate. Reaction R01529 (B1NLA3E_06355, B1NLA3E_18425), as in step 4 of module M00004.
14. D-Ribulose 5-phosphate => D-Ribulose 1,5-bisphosphate. Reaction R01523. No gene is listed for this step.

## Reductive citrate cycle (Arnon-Buchanan cycle) (module M00173, partly present)
1. Acetyl-CoA <=> Pyruvate. 2 Reduced ferredoxin + Acetyl-CoA + CO2 + 2 H+ <=> 2 Oxidized ferredoxin + Pyruvate + CoA (R01196, EC 1.2.7.1, 1.2.7.11). Catalysed by pyruvate ferredoxin oxidoreductase alpha subunit: B1NLA3E_05260; pyruvate ferredoxin oxidoreductase gamma subunit: B1NLA3E_05255; 2-oxoglutarate/2-oxoacid ferredoxin oxidoreductase subunit alpha: B1NLA3E_06820; 2-oxoglutarate/2-oxoacid ferredoxin oxidoreductase subunit beta: B1NLA3E_06825.
2. Pyruvate => Phosphoenolpyruvate. ATP + Pyruvate + Orthophosphate <=> AMP + Phosphoenolpyruvate + Diphosphate (R00206, EC 2.7.9.1). Catalysed by pyruvate, orthophosphate dikinase: B1NLA3E_12390.
3. Phosphoenolpyruvate => Oxaloacetate. Orthophosphate + Oxaloacetate <=> H2O + Phosphoenolpyruvate + CO2 (R00345, EC 4.1.1.31). Catalysed by phosphoenolpyruvate carboxylase: B1NLA3E_08230.
- Alternative to steps 2-3: Pyruvate => Oxaloacetate. ATP + Pyruvate + HCO3- <=> ADP + Orthophosphate + Oxaloacetate (R00344, EC 6.4.1.1). Catalysed by pyruvate carboxylase: B1NLA3E_05865.
4. Oxaloacetate <=> (S)-Malate. Reaction R00342 (B1NLA3E_17145), as in step 10 of module M00009.
5. (S)-Malate <=> Fumarate. Reaction R01082 (B1NLA3E_02360, B1NLA3E_20295, B1NLA3E_20290), as in step 9 of module M00009.
6. Fumarate <=> Succinate. Reaction R02164 (sdhA, sdhB, B1NLA3E_20280, B1NLA3E_16945, B1NLA3E_20385), as in step 8 of module M00009.
7. Succinate <=> Succinyl-CoA. Reaction R00405 (B1NLA3E_06525, sucC), as in step 7 of module M00009.
8. Succinyl-CoA <=> 2-Oxoglutarate. Reaction R01197 (B1NLA3E_06820, B1NLA3E_06825), as in the alternative to steps 4-5 of module M00009.
9. 2-Oxoglutarate <=> Isocitrate. Reaction R00267 (B1NLA3E_17150), as in step 3 of module M00009.
10. Isocitrate => cis-Aconitate. Reaction R01900 (B1NLA3E_10615), as in step 2 of module M00009.
11. cis-Aconitate => Citrate. Reaction R01325 (B1NLA3E_10615), as in step 2 of module M00009.
12. Citrate => (3S)-Citryl-CoA. Reaction R01322. No gene is listed for this step.
13. (3S)-Citryl-CoA => Oxaloacetate + Acetyl-CoA. Reaction R00354. No gene is listed for this step.

## Semi-phosphorylative Entner-Doudoroff pathway, gluconate => glycerate-3P (module M00308, partly present)
1. D-Gluconic acid => 2-Dehydro-3-deoxy-D-gluconate. Reaction R01538. No gene is listed for this step.
2. 2-Dehydro-3-deoxy-D-gluconate => 2-Dehydro-3-deoxy-6-phospho-D-gluconate. ATP + 2-Dehydro-3-deoxy-D-gluconate <=> ADP + 2-Dehydro-3-deoxy-6-phospho-D-gluconate (R01541, EC 2.7.1.45). Catalysed by 2-dehydro-3-deoxygluconokinase: B1NLA3E_20430, B1NLA3E_21010.
3. 2-Dehydro-3-deoxy-6-phospho-D-gluconate <=> D-Glyceraldehyde 3-phosphate + Pyruvate (R05605, EC 4.1.2.14). Catalysed by 2-dehydro-3-deoxyphosphogluconate aldolase / (4S)-4-hydroxy-2-oxoglutarate aldolase: B1NLA3E_20440, B1NLA3E_21005.
4. D-Glyceraldehyde 3-phosphate <=> 3-Phospho-D-glyceroyl phosphate. Reaction R01061 (B1NLA3E_19275, B1NLA3E_17110), as in step 6 of module M00001. Alternatively: Reaction R01063 (B1NLA3E_17110), as in step 6 of module M00001.
5. 3-Phospho-D-glyceroyl phosphate <=> 3-Phospho-D-glycerate. Reaction R01512 (pgk), as in step 7 of module M00001.

## Propanoyl-CoA metabolism, propanoyl-CoA => succinyl-CoA (module M00741, partly present)
1. Propanoyl-CoA => (S)-Methylmalonyl-CoA. ATP + Propanoyl-CoA + HCO3- <=> ADP + Orthophosphate + (S)-Methylmalonyl-CoA (R01859, EC 6.4.1.3). Catalysed by propionyl-CoA carboxylase beta subunit: B1NLA3E_15320.
2. (S)-Methylmalonyl-CoA => (R)-Methylmalonyl-CoA. (R)-Methylmalonyl-CoA <=> (S)-Methylmalonyl-CoA (R02765, EC 5.1.99.1). Catalysed by methylmalonyl-CoA/ethylmalonyl-CoA epimerase: B1NLA3E_15325.
3. (R)-Methylmalonyl-CoA <=> Succinyl-CoA (R00833, EC 5.4.99.2). Catalysed by methylmalonyl-CoA mutase: B1NLA3E_15350, B1NLA3E_15355.

## Further reactions
- Acetyl-CoA => Malonyl-CoA. ATP + Acetyl-CoA + HCO3- <=> ADP + Orthophosphate + Malonyl-CoA (R00742, EC 6.4.1.2). Catalysed by acetyl-CoA carboxylase, biotin carboxylase subunit: B1NLA3E_07730, B1NLA3E_15470; acetyl-CoA carboxylase carboxyl transferase subunit alpha: B1NLA3E_17185; acetyl-CoA carboxylase carboxyl transferase subunit beta: B1NLA3E_17190; acetyl-CoA carboxylase biotin carboxyl carrier protein: B1NLA3E_07735, B1NLA3E_15475.
- Crotonoyl-CoA <=> (S)-3-Hydroxybutanoyl-CoA. (S)-3-Hydroxybutanoyl-CoA <=> Crotonoyl-CoA + H2O (R03026, EC 4.2.1.150). Catalysed by short-chain-enoyl-CoA hydratase: B1NLA3E_07745.
- (S)-3-Hydroxybutanoyl-CoA <=> Acetoacetyl-CoA. (S)-3-Hydroxybutanoyl-CoA + NAD+ <=> Acetoacetyl-CoA + NADH + H+ (R01975, EC 1.1.1.35). Catalysed by 3-hydroxyacyl-CoA dehydrogenase: B1NLA3E_18820.
- Acetoacetyl-CoA <=> Acetyl-CoA. 2 Acetyl-CoA <=> CoA + Acetoacetyl-CoA (R00238, EC 2.3.1.9). Catalysed by acetyl-CoA C-acetyltransferase: B1NLA3E_20505, B1NLA3E_21665.
- Acetoacetyl-CoA <=> (R)-3-Hydroxybutanoyl-CoA. (R)-3-Hydroxybutanoyl-CoA + NADP+ <=> Acetoacetyl-CoA + NADPH + H+ (R01977, EC 1.1.1.36). Catalysed by acetoacetyl-CoA reductase: fabG (B1NLA3E_10795).
- (R)-3-Hydroxybutanoyl-CoA <=> Crotonoyl-CoA. (R)-3-Hydroxybutanoyl-CoA <=> Crotonoyl-CoA + H2O (R03027, EC 4.2.1.55). Catalysed by 3-hydroxybutyryl-CoA dehydratase: B1NLA3E_10780.
- (2S)-Ethylmalonyl-CoA <=> (2R)-Ethylmalonyl-CoA (R09979, EC 5.1.99.1). Catalysed by methylmalonyl-CoA/ethylmalonyl-CoA epimerase: B1NLA3E_15325.
- Hydrogen peroxide => Oxygen. 2 Hydrogen peroxide <=> Oxygen + 2 H2O (R00009, EC 1.11.1.6). Catalysed by catalase: B1NLA3E_18330.
- Glycine => L-Serine. 5,10-Methylenetetrahydrofolate + Glycine + H2O <=> Tetrahydrofolate + L-Serine (R00945, EC 2.1.2.1). Catalysed by glycine hydroxymethyltransferase: glyA (B1NLA3E_21500).
- (S)-Malate <=> Pyruvate. (S)-Malate + NAD+ <=> Pyruvate + CO2 + NADH + H+ (R00214, EC 1.1.1.38). Catalysed by malate dehydrogenase (oxaloacetate-decarboxylating): B1NLA3E_17200.
- Acetate => Acetyl-CoA. ATP + Acetate + CoA <=> AMP + Diphosphate + Acetyl-CoA (R00235, EC 6.2.1.1). Catalysed by acetyl-CoA synthetase: B1NLA3E_03080, B1NLA3E_17330, B1NLA3E_17410.
- Formate + Tetrahydrofolate => 10-Formyltetrahydrofolate. Tetrahydrofolate + Formate + ATP <=> ADP + Orthophosphate + 10-Formyltetrahydrofolate (R00943, EC 6.3.4.3). Catalysed by formate--tetrahydrofolate ligase: B1NLA3E_14375.
- 10-Formyltetrahydrofolate => 5,10-Methenyltetrahydrofolate. 5,10-Methenyltetrahydrofolate + H2O <=> 10-Formyltetrahydrofolate + H+ (R01655, EC 3.5.4.9). Catalysed by methylenetetrahydrofolate dehydrogenase (NADP+) / methenyltetrahydrofolate cyclohydrolase: B1NLA3E_15455.
- 5,10-Methenyltetrahydrofolate => 5,10-Methylenetetrahydrofolate. 5,10-Methylenetetrahydrofolate + NADP+ <=> 5,10-Methenyltetrahydrofolate + NADPH (R01220, EC 1.5.1.5). Catalysed by methylenetetrahydrofolate dehydrogenase (NADP+) / methenyltetrahydrofolate cyclohydrolase: B1NLA3E_15455.
- Propanoyl-CoA => Propenoyl-CoA. Electron-transferring flavoprotein + Propanoyl-CoA <=> Reduced electron-transferring flavoprotein + Propenoyl-CoA (R04432, EC 1.3.8.1). Catalysed by butyryl-CoA dehydrogenase: B1NLA3E_21650.
- 3-Oxopropanoate => Acetyl-CoA. 3-Oxopropanoate + CoA + NAD+ <=> Acetyl-CoA + CO2 + NADH + H+ (R00705, EC 1.2.1.18, 1.2.1.27). Catalysed by malonate-semialdehyde dehydrogenase (acetylating) / methylmalonate-semialdehyde dehydrogenase: B1NLA3E_11155, B1NLA3E_17930.
- 3-Oxopropanoate => Acetyl-CoA. 3-Oxopropanoate + CoA + NADP+ <=> Acetyl-CoA + CO2 + NADPH + H+ (R00706, EC 1.2.1.18). Catalysed by malonate-semialdehyde dehydrogenase (acetylating) / methylmalonate-semialdehyde dehydrogenase: B1NLA3E_11155, B1NLA3E_17930.
- Oxaloacetate => Phosphoenolpyruvate. ATP + Oxaloacetate <=> ADP + Phosphoenolpyruvate + CO2 (R00341, EC 4.1.1.49). Catalysed by phosphoenolpyruvate carboxykinase (ATP): B1NLA3E_17745.
- D-Ribose 5-phosphate <=> 5-Phospho-alpha-D-ribose 1-diphosphate. ATP + D-Ribose 5-phosphate <=> AMP + 5-Phospho-alpha-D-ribose 1-diphosphate (R01049, EC 2.7.6.1). Catalysed by ribose-phosphate pyrophosphokinase: B1NLA3E_00240, B1NLA3E_09680.
- (Z)-But-2-ene-1,2,3-tricarboxylate <=> (2S,3R)-3-Hydroxybutane-1,2,3-tricarboxylate. (2S,3R)-3-Hydroxybutane-1,2,3-tricarboxylate <=> (Z)-But-2-ene-1,2,3-tricarboxylate + H2O (R04425, EC 4.2.1.99). Catalysed by aconitate hydratase A / 2-methylisocitrate dehydratase: B1NLA3E_10615.
- D-Glyceraldehyde => D-Glycerate. D-Glyceraldehyde + H2O + Oxidized ferredoxin <=> D-Glycerate + H+ + Reduced ferredoxin (R08571, EC 1.2.7.5). Catalysed by aldehyde:ferredoxin oxidoreductase: B1NLA3E_11420, B1NLA3E_18985.
- Pyruvate => Acetyl-CoA. Pyruvate + CoA + NAD+ <=> Acetyl-CoA + CO2 + NADH + H+ (R00209, EC 1.2.1.104). Catalysed by pyruvate dehydrogenase E1 component subunit alpha: B1NLA3E_05725; pyruvate dehydrogenase E1 component subunit beta: B1NLA3E_05730; dihydrolipoyl dehydrogenase: B1NLA3E_05740, acoL, B1NLA3E_15380; pyruvate dehydrogenase E2 component (dihydrolipoyllysine-residue acetyltransferase): B1NLA3E_05735, B1NLA3E_12375.
- Butanoyl-CoA => Crotonoyl-CoA. Butanoyl-CoA + FAD <=> FADH2 + Crotonoyl-CoA (R01175, EC 1.3.8.1). Catalysed by butyryl-CoA dehydrogenase: B1NLA3E_21650.
- (S)-3-Hydroxybutanoyl-CoA <=> Acetoacetyl-CoA. (S)-3-Hydroxybutanoyl-CoA + NADP+ <=> Acetoacetyl-CoA + NADPH + H+ (R01976, EC 1.1.1.157). Catalysed by 3-hydroxybutyryl-CoA dehydrogenase: B1NLA3E_21660.
- 2-Oxoglutarate => Succinyl-CoA. 2-Oxoglutarate + CoA + NAD+ <=> Succinyl-CoA + CO2 + NADH + H+ (R08549, EC 1.2.1.105). Catalysed by dihydrolipoyl dehydrogenase: B1NLA3E_05740, acoL, B1NLA3E_15380.
- alpha-D-Glucose 6-phosphate <=> beta-D-Fructose 6-phosphate (R02740, EC 5.3.1.9). Catalysed by glucose-6-phosphate isomerase: pgi.
- L-Serine => Ammonia + Pyruvate. L-Serine <=> Pyruvate + Ammonia (R00220, EC 4.3.1.17, 4.3.1.19). Catalysed by L-serine dehydratase: B1NLA3E_06385, B1NLA3E_06390; threonine dehydratase: B1NLA3E_10340, B1NLA3E_14210.
- Ammonia => Carbamoyl phosphate. ATP + Ammonia + HCO3- <=> ADP + Carbamoyl phosphate + H2O (R00150, EC 2.7.2.2). Catalysed by carbamate kinase: B1NLA3E_03010.
- Formate => CO2. Formate + NAD+ <=> H+ + CO2 + NADH (R00519, EC 1.17.1.9). Catalysed by formate dehydrogenase major subunit: B1NLA3E_21830, B1NLA3E_21835; formate dehydrogenase iron-sulfur subunit: B1NLA3E_21825; formate dehydrogenase subunit gamma: B1NLA3E_21820.
- D-Gluconic acid => 6-Phospho-D-gluconate. ATP + D-Gluconic acid <=> ADP + 6-Phospho-D-gluconate (R01737, EC 2.7.1.12). Catalysed by gluconokinase: B1NLA3E_03050.

## Modules complete in this genome
- Serine biosynthesis, glycerate-3P => serine (M00020)
- Cysteine biosynthesis, serine => cysteine (M00021)
- Citrate cycle, first carbon oxidation, oxaloacetate => 2-oxoglutarate (M00010)
- Citrate cycle, second carbon oxidation, 2-oxoglutarate => oxaloacetate (M00011)
- Glyoxylate cycle (M00012)
- Glycolysis, core module involving three-carbon compounds (M00002)
- Pentose phosphate pathway (Pentose phosphate cycle) (M00004)
- PRPP biosynthesis, ribose-5P => PRPP (M00005)
- Pentose phosphate pathway, oxidative phase, glucose-6P => ribulose-5P (M00006)
- Glycolysis (Embden-Meyerhof pathway), glucose => pyruvate (M00001)
- Pentose phosphate pathway, non-oxidative phase, fructose-6P => ribose-5P (M00007)
- Citrate cycle (TCA cycle, Krebs cycle) (M00009)
- Glycine cleavage system (M00621)
- Phosphate acetyltransferase-acetate kinase pathway, acetyl-CoA => acetate (M00579)
- CAM (Crassulacean acid metabolism), dark (M00168)
- Pyruvate oxidation, pyruvate => acetyl-CoA (M00307)
